Sulfur relay system - Rhodococcus sp. p52
KEGG pathway rhq04122
Organism: Rhodococcus sp. p52 (Prokaryotes > Bacteria > Actinomycetota > Rhodococcus)
The steps and any description are KEGG's general ones. This genome's genes are matched to them by orthology.
Only part of this genome's gene assignments is listed here.
Class: Genetic Information Processing > Folding, sorting and degradation

[Interactions and regulation (reference wiring, genes placed by orthology)]
IM25_20885 [iscS] activates IM25_07920 [TST] group (IM25_07920 [TST], IM25_09725 [TST], IM25_13305 [TST], IM25_13715 [TST], IM25_22095 [TST]).
IM25_20885 [iscS] activates IM25_21745 [moeZR].

[Genes]
IM25_20880: tRNA 2-thiouridine(34) synthase MnmA [K00566; EC 2.8.1.13]
IM25_07920: thiosulfate sulfurtransferase [K01011; EC 2.8.1.1, 2.8.1.2]
IM25_09725: thiosulfate sulfurtransferase [K01011; EC 2.8.1.1, 2.8.1.2]
IM25_13305: thiosulfate sulfurtransferase [K01011; EC 2.8.1.1, 2.8.1.2]
IM25_13715: thiosulfate sulfurtransferase [K01011; EC 2.8.1.1, 2.8.1.2]
IM25_22095: thiosulfate sulfurtransferase [K01011; EC 2.8.1.1, 2.8.1.2]
IM25_21125: molybdenum cofactor biosynthesis protein MoaE [K03635; EC 2.8.1.12]
IM25_21120: bifunctional molybdenum cofactor biosynthesis protein MoaC/MoaB [K03637; EC 4.6.1.17]
IM25_21110: cyclic pyranopterin phosphate synthase [K03639; EC 4.1.99.22]
IM25_20885: cysteine desulfurase [K04487; EC 2.8.1.7]
IM25_21745: adenylyltransferase/sulfurtransferase MoeZ [K21147; EC 2.7.7.80, 2.7.7.-, 2.8.1.11, 2.8.1.-]
